One subsystem of Leaf371 (apachecolab/GEM-Generation-Pipeline), a genome-scale metabolic model of an organism or community that the file does not name: 21 reactions and 27 genes.

1. D-alanine-D-alanine ligase (reversible), EC 6.3.2.4
   2 D-Alanine + ATP ⇌ ADP + D-Alanyl-D-alanine + H+ + Phosphate  (cytosol)
   Genes: WP_062593362.1

2. Alcohol dehydrogenase  glycerol  NADP, EC 1.1.1.2, 1.1.1.21, 1.1.1.372, 1.1.1.72
   D-Glyceraldehyde + H+ + NADPH ⇌ Glycerol + NADP+  (cytosol)
   Genes: WP_062594349.1 or WP_062595701.1 or WP_082477013.1

3. Aldehyde dehydrogenase (phenylacetaldehyde, NAD), EC 1.2.1.39, 1.2.1.5
   H_2O + NAD+ + Phenylacetaldehyde ⇌ 2 H+ + NADH + Phenylacetic acid  (cytosol)
   Genes: WP_062591749.1 or WP_062592232.1 or WP_062594398.1

4. Alkaline phosphatase
   Dihydroxyacetone phosphate + H_2O → Dihydroxyacetone + Phosphate  (cytosol)
   Genes: WP_062596925.1

5. Decaprenyl synthase, EC 2.5.1.91
   Farnesyl diphosphate + 7 Isopentenyl diphosphate → All trans Decaprenyl diphosphate + 7 Diphosphate  (cytosol)
   Genes: WP_062592859.1

6. Ferroxidase, EC 1.16.3.1
   4 Iron (II) + 4 H+ + O_2 → 4 Iron (III) + 2 H_2O  (periplasm)
   Genes: WP_062593659.1 or WP_062594971.1

7. 2',3'-cyclic-nucleotide phosphodiesterase (UMP) (periplasm), EC 3.1.4.16
   2',3'-Cyclic UMP + H_2O → 3 UMP + H+  (periplasm)
   Genes: WP_062594819.1

8. 2',3'-cyclic-nucleotide phosphodiesterase (CMP) (periplasm), EC 3.1.4.16
   2',3'-Cyclic CMP + H_2O → 3 CMP + H+  (periplasm)
   Genes: WP_062594819.1

9. 2',3'-cyclic-nucleotide phosphodiesterase (AMP) (periplasm), EC 3.1.4.16
   2',3'-Cyclic AMP + H_2O → 3 AMP + H+  (periplasm)
   Genes: WP_062594819.1

10. 2',3'-cyclic-nucleotide phosphodiesterase (GMP) (periplasm), EC 3.1.4.16
   2',3'-Cyclic GMP + H_2O → Guanosine 3 phosphate + H+  (periplasm)
   Genes: WP_062594819.1

11. D-Glyceraldehyde dehydrogenase, EC 1.2.1.3
   D-Glyceraldehyde + H_2O + NAD+ → (R)-Glycerate + 2 H+ + NADH  (cytosol)
   Genes: WP_062592232.1 or WP_062594398.1 or WP_062597026.1 or WP_062597255.1 or WP_062597298.1

12. Glycerophosphodiester phosphodiesterase (Glycerophosphoinositol), EC 3.1.4.44
   Sn-Glycero-3-phospho-1-inositol + H_2O → Glycerol 3-phosphate + H+ + Myo-Inositol  (cytosol)
   Genes: WP_062595174.1 or WP_156468236.1

13. G glutamyltransferase, EC 2.3.2.2
   L-Alanine + Reduced glutathione → Cys Gly + 5 L Glutamyl L alanine  (cytosol)
   Genes: WP_062595296.1 or WP_062595563.1

14. Inorganic diphosphatase
   H_2O + Diphosphate → H+ + 2 Phosphate  (cytosol)
   Genes: WP_062596303.1

15. Oxaloacetate decarboxylase, EC 1.1.1.38, 1.1.1.40, 4.1.1.3
   H+ + Oxaloacetate → CO_2 + Pyruvate  (cytosol)
   Genes: WP_062595901.1

16. Carboxylic acid dissociation
   CO_2 + H_2O ⇌ Carbonic acid  (cytosol)
   Genes: WP_062593600.1 or WP_082477161.1

17. HCO3 equilibration reaction, EC 4.2.1.1
   CO_2 + H_2O ⇌ H+ + Bicarbonate  (cytosol)
   Genes: WP_062593600.1 or WP_082477161.1 (can also be spontaneous)

18. 2 Oxoadipatelipoamde 2 oxidoreductase decarboxylating and acceptor succinylating, EC 1.2.4.2
   2 Oxoadipate + H+ + Lipoamide → S-Glutaryldihydrolipoamide + CO_2  (cytosol)
   Genes: WP_062596281.1

19. Glutaryl CoAdihydrolipoamide S succinyltransferase, EC 2.3.1.61
   S-Glutaryldihydrolipoamide + CoA ⇌ Dihydrolipoamide + Glutaryl-CoA mitochondria  (cytosol)
   Genes: WP_062596280.1 or WP_062596281.1

20. Inorganic triphosphatase, EC 3.6.1.25
   H_2O + Inorganic triphosphate → H+ + Phosphate + Diphosphate  (cytosol)
   Genes: WP_062594888.1

21. Inorganic diphosphatase (one proton translocation) (periplasm), EC 3.6.1.1
   H_2O [cytosol] + Diphosphate [cytosol] → H+ [periplasm] + 2 Phosphate [cytosol]
   Genes: WP_062596694.1

Genes: WP_062594819.1, WP_062593362.1, WP_062594349.1, WP_062595701.1, WP_082477013.1, WP_062591749.1, WP_062592232.1, WP_062594398.1, WP_062596925.1, WP_062592859.1, WP_062593659.1, WP_062594971.1, WP_062596280.1, WP_062596281.1, WP_062597026.1, WP_062597255.1, WP_062597298.1, WP_062595174.1, WP_156468236.1, WP_062595296.1, WP_062595563.1, WP_062593600.1, WP_082477161.1, WP_062596303.1, WP_062595901.1, WP_062594888.1, WP_062596694.1

Subsystem: Miscellaneous